One subsystem of 1965661.0 (lanl/friendlyNets), a genome-scale metabolic model of Pseudoflavonifractor sp. An85: 11 reactions and 9 genes.
The model file names no subsystems; reactions are grouped by the subsystem or pathway that their identifiers have in BiGG, VMH, KEGG or MetaCyc, so a group may be only a fragment of its pathway.

1. ATP:shikimate 3-phosphotransferase, EC 2.7.1.71
   Shikimate + ATP -> 3-phosphoshikimate + ADP + H+  (cytosol)
   Genes: WP_087256043.1

2. Phosphoenolpyruvate:3-phosphoshikimate 5-O-(1-carboxyvinyl)-transferase, EC 2.5.1.19
   Phosphoenolpyruvate + 3-phosphoshikimate <-> Phosphate + 5-O--1-Carboxyvinyl-3-phosphoshikimate  (cytosol)
   Genes: WP_087256112.1

3. 5-O-(1-Carboxyvinyl)-3-phosphoshikimate phosphate-lyase (chorismate-forming), EC 4.2.3.5
   5-O--1-Carboxyvinyl-3-phosphoshikimate -> Phosphate + Chorismate  (cytosol)
   Genes: WP_087256110.1

4. Chorismate pyruvatemutase, EC 5.4.99.5
   Chorismate -> Prephenate  (cytosol)
   Genes: WP_087256108.1 or WP_087256108.1

5. Prephenate:NAD+ oxidoreductase(decarboxylating), EC 1.3.1.12
   Prephenate + NAD -> p-hydroxyphenylpyruvate + NADH + CO2  (cytosol)
   Genes: WP_087256112.1 or WP_242962828.1

6. Prephenate:NADP+ oxidoreductase(decarboxylating), EC 1.3.1.13
   NADP + Prephenate -> NADPH + CO2 + p-hydroxyphenylpyruvate  (cytosol)
   Genes: WP_242962828.1

7. prephenate hydro-lyase (decarboxylating; phenylpyruvate-forming), EC 4.2.1.51, 4.2.1.91
   H+ + Prephenate -> Phenylpyruvate + H2O + CO2  (cytosol)
   Genes: WP_087256108.1 or WP_087256108.1

8. Shikimate:NADP+ 3-oxidoreductase, EC 1.1.1.25, 1.1.1.282
   NADP + Shikimate <-> 3-Dehydroshikimate + NADPH + H+  (cytosol)
   Genes: WP_087256103.1

9. Phosphoenolpyruvate:D-erythrose-4-phosphate C-(1-carboxyvinyl)transferase (phosphate hydrolysing, 2-carboxy-2-oxoethyl-forming), EC 2.5.1.54, 4.1.2.15
   H2O + Phosphoenolpyruvate + D-Erythrose4-phosphate -> Phosphate + DAHP  (cytosol)
   Genes: WP_087256118.1

10. 2-Dehydro-3-deoxy-D-arabino-heptonate 7-phosphate phosphate-lyase (cyclyzing), EC 4.2.3.4
   DAHP -> 5-Dehydroquinate + Phosphate  (cytosol)
   Genes: WP_087256114.1

11. 3-Dehydroquinate hydro-lyase, EC 4.2.1.10
   5-Dehydroquinate -> H2O + 3-Dehydroshikimate  (cytosol)
   Genes: WP_242962820.1

Genes: WP_087256043.1, WP_087256112.1, WP_242962828.1, WP_087256114.1, WP_087256108.1, WP_087256103.1, WP_087256110.1, WP_242962820.1, WP_087256118.1

Subsystem: Phenylalanine, tyrosine and tryptophan biosynthesis